Nucleotide salvage pathway in Escherichia coli KTE171
Subsystem of AGORA2 Escherichia coli KTE171, a genome-scale metabolic model of Escherichia coli KTE171, version 2.01. It holds 4 reactions and 6 genes.

1. Adenine Phosphoribosyltransferase (ADPT), EC 2.4.2.7, 2.4.2.8
   Adenine + 5-Phospho-alpha-D-ribose 1-diphosphate => AMP + Diphosphate  (cytosol)
   Genes: A31Q_RS17745 or WP_000127356.1
   Rhea 16612; KEGG R00190; MetaNetX MNXR95482

2. Guanine Phosphoribosyltransferase (GUAPRT), EC 2.4.2.22, 2.4.2.7, 2.4.2.8
   Guanine + 5-Phospho-alpha-D-ribose 1-diphosphate => GMP + Diphosphate  (cytosol)
   Genes: A31Q_RS19560 or A31Q_RS18755
   Rhea 25427; KEGG R01229; MetaNetX MNXR100409

3. Hypoxanthine Phosphoribosyltransferase (Hypoxanthine) (HXPRT), EC 2.4.2.8
   Hypoxanthine + 5-Phospho-alpha-D-ribose 1-diphosphate => IMP + Diphosphate  (cytosol)
   Genes: A31Q_RS19560
   Rhea 17976; KEGG R01132; MetaNetX MNXR100752

4. uracil phosphoribosyltransferase (UPPRT), EC 2.4.2.9
   5-Phospho-alpha-D-ribose 1-diphosphate + uracil => Diphosphate + UMP  (cytosol)
   Genes: unknown gene and (WP_001295473.1 or A31Q_RS07120)
   KEGG R00966; MetaNetX MNXR105142